GCA_003086375-draft (mjrimon/Sulfolobus-panGEM): starch degradation I
Organism: an organism or community that the file does not name
5 reactions and 1 gene.

1. beta-amylase (exo, acting on 4 maltose residues at non-reducing end) (rxn90033_c0), EC 3.2.1.2
   starch (n=27, 3xalpha1-6, 23xalpha1-4)-e0 + 4 H2O → 4 Maltose + starch (n=19, 3xalpha1-6, 15xalpha1-4)-e0  (extracellular space)

2. alpha or beta glcosidase (acting on maltotridecaose) (rxn90034_c0), EC 3.2.1.1
   6 H2O + Maltotridecaose-e0 → D-Glucose + 6 Maltose  (extracellular space)
   Genes: PVU71008.1

3. alpha or beta glcosidase (acting on maltooctaose) (rxn90035_c0), EC 3.2.1.1
   3 H2O + Maltooctaose-e0 → 4 Maltose  (extracellular space)
   Genes: PVU71008.1

4. alpha or beta glcosidase (acting on maltohexose) (rxn90036_c0), EC 3.2.1.1
   2 H2O + Maltohexaose-e0 → 3 Maltose  (extracellular space)
   Genes: PVU71008.1

5. alpha or beta glcosidase (acting on maltoundecaose) (rxn90037_c0), EC 3.2.1.1
   5 H2O + Maltoundecaose-e0 → D-Glucose + 5 Maltose  (extracellular space)
   Genes: PVU71008.1